L-phenylalanine degradation IV (mammalian, via side chain) in Phenylobacterium zucineum
Subsystem of Phenylobacterium-zucineum (paromita98/RECONSTRUCTION-OF-GENOME-SCALE-METABOLIC-MODEL), a genome-scale metabolic model of Phenylobacterium zucineum. It holds 32 reactions and 9 genes.

1. L-Tryptophan:2-oxoglutarate aminotransferase, EC 2.6.1.1, 2.6.1.57, 2.6.1.27
   2-Oxoglutarate + L-Tryptophan <=> L-Glutamate + Indolepyruvate  (cytosol)
   Genes: NC_011144_1_2597668_2598834

2. L-Phenylalanine:2-oxoglutarate aminotransferase, EC 2.6.1.1, 2.6.1.57, 2.6.1.27
   2-Oxoglutarate + L-Phenylalanine <=> L-Glutamate + Phenylpyruvate  (cytosol)
   Genes: NC_011144_1_1853966_1852809 or NC_011144_1_2597668_2598834

3. 5-Hydroxy-L-tryptophan:2-oxoglutarate aminotransferase, EC 2.6.1.1, 2.6.1.57, 2.6.1.27
   2-Oxoglutarate + 5-Hydroxy-L-tryptophan <=> L-Glutamate + 5-Hydroxyindolepyruvate  (cytosol)
   Genes: NC_011144_1_2597668_2598834

4. Phenyllactate:NAD+ oxidoreductase, EC 1.1.1.110, 1.1.1.222
   NAD + PLCT <=> H+ + NADH + Phenylpyruvate  (cytosol)

5. Phenyllactate:NADP+ oxidoreductase, EC 1.1.1.110, 1.1.1.222
   NADP + PLCT <=> H+ + NADPH + Phenylpyruvate  (cytosol)

6. Phenylpyruvate:oxygen oxidoreductase (hydroxylating,decarboxylating), EC 1.13.11.27
   O2 + Phenylpyruvate => CO2 + 2-Hydroxyphenylacetate  (cytosol)
   Genes: NC_011144_1_3249810_3248758

7. Indolelactate:NAD+ oxidoreductase, EC 1.1.1.110, 1.1.1.222
   NAD + Indolelactate <=> H+ + NADH + Indolepyruvate  (cytosol)

8. L-phenylalanine carboxy-lyase (phenylethylamine-forming), EC 4.1.1.28, 4.1.1.26, 4.1.1.27
   H+ + L-Phenylalanine => CO2 + Phenethylamine  (cytosol)

9. Phenethylamine:oxygen oxidoreductase (deaminating), EC 1.4.3.4, 1.4.3.9
   H2O + O2 + Phenethylamine => H2O2 + NH3 + alpha-Tolualdehyde  (cytosol)

10. Phenylacetaldehyde:NAD+ oxidoreductase, EC 1.2.1.39
   H2O + NAD + alpha-Tolualdehyde <=> H+ + NADH + PACT  (cytosol)
   Genes: NC_011144_1_1842034_1843413 or NC_011144_1_202671_204122 or NC_011144_1_2230139_2228661 or NC_011144_1_2233795_2232326 or NC_011144_1_2827533_2826115 or NC_011144_1_3263137_3261725

11. Tryptamine:oxygen oxidoreductase(deaminating)(flavin-containing), EC 1.4.3.4, 1.4.3.9
   H2O + O2 + Tryptamine => H2O2 + NH3 + Indoleacetaldehyde  (cytosol)

12. Tyramine:oxygen oxidoreductase(deaminating)(flavin-containing), EC 1.4.3.4, 1.4.3.9
   H2O + O2 + Tyramine => H2O2 + NH3 + 4-Hydroxyphenylacetaldehyde  (cytosol)

13. Aminoacetone:oxygen oxidoreductase(deaminating)(flavin-containing), EC 1.4.3.4, 1.4.3.9
   H2O + O2 + Aminoacetone => H2O2 + NH3 + 2-Oxopropanal  (cytosol)

14. 4-[(1R)-2-Amino-1-hydroxyethyl]-1,2-benzenediol:oxygen oxidoreductase(deaminating)(flavin-containing), EC 1.4.3.4, 1.4.3.9
   H2O + O2 + Arterenol => H2O2 + NH3 + 3,4-Dihydroxymandelaldehyde  (cytosol)

15. 5-Hydroxytryptamine:oxygen oxidoreductase(deaminating)(flavin-containing), EC 1.4.3.4, 1.4.3.9
   H2O + O2 + Serotonin => H2O2 + NH3 + 5-Hydroxyindoleacetaldehyde  (cytosol)

16. 4-[(1R)-1-Hydroxy-2-(methylamino)ethyl]-1,2-benzenediol:oxygen oxidoreductase(deaminating)(flavin-containing), EC 1.4.3.4, 1.4.3.9
   H2O + O2 + L-Adrenaline => H2O2 + 3,4-Dihydroxymandelaldehyde + Methanamine  (cytosol)

17. 4-hydroxyphenyllactate:NAD+ oxidoreductase, EC 1.1.1.110, 1.1.1.222
   NAD + HPL <=> H+ + NADH + p-hydroxyphenylpyruvate  (cytosol)

18. 4-Hydroxyphenylpyruvate:oxygen oxidoreductase (hydroxylating,decarboxylating), EC 1.13.11.27
   O2 + p-hydroxyphenylpyruvate => CO2 + Homogentisate  (cytosol)
   Genes: NC_011144_1_3249810_3248758

19. (R)-3-(4-hydroxyphenyl)lactate:NAD+ 2-oxidoreductase, EC 1.1.1.110, 1.1.1.222
   NAD + (R)-3-(4-Hydroxyphenyl)lactate <=> H+ + NADH + p-hydroxyphenylpyruvate  (cytosol)

20. 4-Hydroxyphenyllactate:NADP+ oxidoreductase, EC 1.1.1.110, 1.1.1.222
   NADP + HPL <=> H+ + NADPH + p-hydroxyphenylpyruvate  (cytosol)

21. (R)-3-(4-hydroxyphenyl)lactate:NADP+ 2-oxidoreductase, EC 1.1.1.110, 1.1.1.222
   NADP + (R)-3-(4-Hydroxyphenyl)lactate <=> H+ + NADPH + p-hydroxyphenylpyruvate  (cytosol)

22. N-Acetylputrescine:oxygen oxidoreductase(deaminating)(flavin-containing), EC 1.4.3.4, 1.4.3.9
   H2O + O2 + N-Acetylputrescine => H2O2 + NH3 + N4-Acetylaminobutanal  (cytosol)

23. 4-(2-Aminoethyl)-1,2-benzenediol:oxygen oxidoreductase(deaminating)(flavin-containing), EC 1.4.3.4, 1.4.3.9
   H2O + O2 + Dopamine => H2O2 + NH3 + Protocatechuatealdehyde  (cytosol)

24. N-Methylhistamine:oxygen oxidoreductase (deaminating) (copper-containing), EC 1.4.3.4, 1.4.3.9
   H2O + O2 + 3-Methylhistamine => H2O2 + NH3 + Methylimidazoleacetaldehyde  (cytosol)

25. 3-Methoxytyramine:oxygen oxidoreductase (deaminating) (copper-containing), EC 1.4.3.4, 1.4.3.9
   H2O + O2 + 3-Methoxytyramine => H2O2 + NH3 + 3-Methoxy-4-hydroxyphenylacetaldehyde  (cytosol)

26. L-Normetanephrine:oxygen oxidoreductase (deaminating) (copper-containing), EC 1.4.3.4, 1.4.3.9
   H2O + O2 + L-Normetanephrine => H2O2 + NH3 + 3-Methoxy-4-hydroxyphenylglycolaldehyde  (cytosol)

27. L-Metanephrine:oxygen oxidoreductase (deaminating) (flavin-containing), EC 1.4.3.4, 1.4.3.9
   H2O + O2 + L-Metanephrine => H2O2 + Methanamine + 3-Methoxy-4-hydroxyphenylglycolaldehyde  (cytosol)

28. 3-Hydroxykynurenamine:oxygen oxidoreductase(deaminating)(flavin-containing), EC 1.4.3.4, 1.4.3.9
   O2 + 3-Hydroxykynurenamine => H2O2 + NH3 + Quinoline-4,8-diol  (cytosol)

29. 5-Hydroxykynurenamine:oxygen oxidoreductase(deaminating)(flavin-containing), EC 1.4.3.4, 1.4.3.9
   O2 + 5-Hydroxykynurenamine => H2O2 + NH3 + Quinoline-4,6-diol  (cytosol)

30. didemethylcitalopram:oxygen oxidoreductase(deaminating)(flavin-containing), EC 1.4.3.4, 1.4.3.9
   H2O + O2 + Didemethylcitalopram => H2O2 + NH3 + Citalopram aldehyde  (cytosol)

31. Citalopram:oxygen oxidoreductase(deaminating)(flavin-containing), EC 1.4.3.4, 1.4.3.9
   H2O + O2 + Citalopram => H2O2 + Citalopram aldehyde + (CH3)2NH  (cytosol)

32. Demethylcitalopram:oxygen oxidoreductase(deaminating)(flavin-containing), EC 1.4.3.4, 1.4.3.9
   H2O + O2 + Demethylcitalopram => H2O2 + Methanamine + Citalopram aldehyde  (cytosol)